D-Glutamine and D-glutamate metabolism in Caldilinea aerophila (strain DSM 14535 / JCM 11387 / NBRC 104270 / STL-6-O1)
Subsystem of Path2Models BMID000000141907, a genome-scale metabolic model of Caldilinea aerophila (strain DSM 14535 / JCM 11387 / NBRC 104270 / STL-6-O1). It holds 5 reactions and 8 genes.
The model assigns no subsystems; reactions are grouped by the KEGG pathway of their KEGG reaction, so a group may be only a fragment of its pathway. Arrows are two-way because the pipeline did not curate directions.

1. UDP-N-acetylmuramoyl-L-alanine:D-glutamate ligase(ADP-forming) (MNXR5205_i), EC 6.3.2.9
   H(+) + ADP + phosphate + UDP-N-acetylmuramoyl-L-alanyl-D-glutamate(4-) <=> UDP-N-acetylmuramoyl-L-alaninate(3-) + ATP + D-glutamate  (intracellular)
   Genes: CLDAP_38120

2. UDP-N-acetylmuramate:L-alanine ligase (ADP-forming) (MNXR55986_i), EC 6.3.2.8
   H(+) + UDP-N-acetylmuramoyl-L-alaninate(3-) + ADP + phosphate <=> ATP + L-alanine zwitterion + UDP-N-acetyl-alpha-D-muramate  (intracellular)
   Genes: CLDAP_38070

3. L-Glutamine amidohydrolase (MNXR32746_i), EC 1.4.1.13, 1.4.7.1, 3.5.1.2, 3.5.1.38, 4.3.3.6, 6.3.5.4, 6.3.5.5
   H2O + L-glutamine zwitterion <=> NH4(+) + L-glutamate  (intracellular)
   Genes: CLDAP_19720 or CLDAP_19730 or CLDAP_28040

4. L-glutamate:NAD+ oxidoreductase (deaminating) (MNXR32818_i), EC 1.4.1.2, 1.4.1.3, 1.4.1.4
   H2O + NAD(+) + L-glutamate <=> H(+) + NADH(2-) + NH4(+) + 2-oxoglutarate  (intracellular)
   Genes: CLDAP_01770 or CLDAP_31860 or CLDAP_09290

5. L-Glutamate:NADP+ oxidoreductase (deaminating) (MNXR33333_i), EC 1.4.1.13, 1.4.1.2, 1.4.1.3, 1.4.1.4
   H2O + NADP(+) + L-glutamate <=> H(+) + NH4(+) + 2-oxoglutarate + NADPH  (intracellular)
   Genes: CLDAP_01770 or CLDAP_31860 or CLDAP_09290

Genes: CLDAP_01770, CLDAP_31860, CLDAP_09290, CLDAP_38070, CLDAP_38120, CLDAP_19720, CLDAP_19730, CLDAP_28040